RPMI_8226 (SysBioChalmers/EnzymeConstrained_humanModels): Eicosanoid metabolism
Organism: Homo sapiens
15 reactions and 16 genes.

- (13E)-11alpha-hydroxy-9,15-dioxoprost-13-enoate + H+ + NADPH ⇌ NADP+ + prostaglandin E1 in the cytosol. HMR_8546, encoded by DHRS4 or CBR1 or CBR3.
- H2O + leukotriene C4 ⇌ glutamate + LTD4 in the endoplasmic reticulum. HMR_8548 (EC 2.3.2.2), encoded by GGT1 or GGT7.
- H2O + LTD4 ⇌ glycine + leukotriene E4 in the cytosol. HMR_8552, no gene assigned.
- arachidonate + H+ + NADPH + 2 O2 → H2O + NADP+ + prostaglandin H2 in the cytosol. HMR_8557 (EC 1.14.99.1), encoded by PTGS1.
- arachidonate + H+ + NADPH + 2 O2 → H2O + NADP+ + prostaglandin H2 in the endoplasmic reticulum. HMR_8558 (EC 1.14.99.1), encoded by PTGS1.
- prostaglandin E2 ⇌ prostaglandin H2 in the endoplasmic reticulum. HMR_8560 (EC 5.3.99.3), encoded by PTGES3 or PTGES2.
- 6,7-dihydro-5-oxo-12-epi-LTB4 + ATP + CoA ⇌ 5-oxo-12(R)-hydroxy-eicosa-(8E,10E,14Z)-trienoyl-CoA + AMP + PPi in the mitochondria. Long-Chain-Fatty-Acid- Coenzyme A Ligase (EC 6.2.1.3), encoded by ACSL4 or ACSL3 or ACSL1 or ACSL5. PMID 9784915.
- 6,7-dihydro-5-oxo-12-epi-LTB4 + ATP + CoA ⇌ 5-oxo-12(R)-hydroxy-eicosa-(8E,10E,14Z)-trienoyl-CoA + AMP + PPi in the endoplasmic reticulum. Long-Chain-Fatty-Acid- Coenzyme A Ligase (EC 6.2.1.3), encoded by ACSL4 or ACSL3 or SLC27A2 or ACSL1 or ACSL5. PMID 9784915.
- 6,7-dihydro-5-oxo-12-epi-LTB4 + ATP + CoA ⇌ 5-oxo-12(R)-hydroxy-eicosa-(8E,10E,14Z)-trienoyl-CoA + AMP + PPi in the peroxisome. Long-Chain-Fatty-Acid- Coenzyme A Ligase (EC 6.2.1.3), encoded by ACSL4 or ACSL3 or SLC27A2 or ACSL1 or ACSL5. PMID 9784915.
- 10,11-dihydro-12-epi-LTB4 + ATP + CoA ⇌ 10,11-dihydro-LTB4-CoA + AMP + PPi in the mitochondria. Long-Chain-Fatty-Acid- Coenzyme A Ligase (EC 6.2.1.3), encoded by ACSL4 or ACSL3 or ACSL1 or ACSL5. PMID 9784915.
- ATP + CoA + 10,11-dihydro-12-epi-LTB4 ⇌ 10,11-dihydro-LTB4-CoA + AMP + PPi in the endoplasmic reticulum. Long-Chain-Fatty-Acid- Coenzyme A Ligase (EC 6.2.1.3), encoded by ACSL4 or ACSL3 or SLC27A2 or ACSL1 or ACSL5. PMID 9784915.
- 10,11-dihydro-12-epi-LTB4 + ATP + CoA ⇌ 10,11-dihydro-LTB4-CoA + AMP + PPi in the peroxisome. Long-Chain-Fatty-Acid- Coenzyme A Ligase (EC 6.2.1.3), encoded by ACSL4 or ACSL3 or SLC27A2 or ACSL1 or ACSL5. PMID 9784915.
- O2 + omega-COOH-dinor-LTE4-CoA → 18-COOH-(16E)-dinor-LTE5-CoA + H2O2 in the peroxisome. Acyl Coenzyme A Oxidase (EC 1.3.3.6), encoded by ACAA1 or ACOX3 or ACOX1. PMID 12054595.
- H2O + thromboxane A2 ⇌ Thromboxane B2 in the cytosol. Formation of Thromboxane B2, no gene assigned. PMID 21962087.
- NAD+ + Thromboxane B2 → 11-dehydro-thromboxane B2 + H+ + NADH in the cytosol. NAD Dependent 11-Hydroxythromboxane B2 Dehydrogenase, no gene assigned.